One subsystem of AGORA2 Neisseria sicca C2010005502, a genome-scale metabolic model of Neisseria sicca C2010005502, version 2.01: 11 reactions and 10 genes.
Reactions are grouped by the subsystem they have in other AGORA2 strains.

1. adenylsuccinate lyase, EC 4.3.2.2
   N6-(1,2-Dicarboxyethyl)-AMP ⇌ AMP + Fumarate  (cytoplasm)
   Genes: DBZ16_RS09285

2. adenylosuccinate lyase, EC 4.3.2.2
   (S)-2-[5-Amino-1-(5-phospho-D-ribosyl)imidazole-4-carboxamido]succinate ⇌ 5-Amino-1-(5-Phospho-D-ribosyl)imidazole-4-carboxamide + Fumarate  (cytoplasm)
   Genes: DBZ16_RS09285

3. Phosphoribosylaminoimidazolecarboxamide Formyltransferase, EC 2.1.2.3
   10-Formyltetrahydrofolate + 5-Amino-1-(5-Phospho-D-ribosyl)imidazole-4-carboxamide ⇌ 5-Formamido-1-(5-phospho-D-ribosyl)imidazole-4-carboxamide + 5,6,7,8-Tetrahydrofolate  (cytoplasm)
   Genes: DBZ16_RS05270 and DBZ16_RS05270

4. IMP Cyclohydrolase, EC 2.1.2.3, 3.5.4.10
   H2O + IMP ⇌ 5-Formamido-1-(5-phospho-D-ribosyl)imidazole-4-carboxamide  (cytoplasm)
   Genes: DBZ16_RS05270 and DBZ16_RS05270

5. Glutamine Phosphoribosyldiphosphate Amidotransferase, EC 2.4.2.14
   L-glutamine + H2O + 5-Phospho-alpha-D-ribose 1-diphosphate → L-glutamate + Diphosphate + 5-Phospho-beta-D-ribosylamine  (cytoplasm)
   Genes: DBZ16_RS12045

6. phosphoribosylglycinamide synthetase, EC 6.3.4.13
   ATP + Glycine + 5-Phospho-beta-D-ribosylamine → ADP + N1-(5-Phospho-D-ribosyl)glycinamide + H+ + phosphate  (cytoplasm)
   Genes: DBZ16_RS10525

7. phosphoribosylglycinamide formyltransferase, irreversible, EC 2.1.2.2
   10-Formyltetrahydrofolate + N1-(5-Phospho-D-ribosyl)glycinamide → N2-Formyl-N1-(5-phospho-D-ribosyl)glycinamide + H+ + 5,6,7,8-Tetrahydrofolate  (cytoplasm)
   Genes: DBZ16_RS04095

8. Phosphoribosylformylglycinamidine Synthase, EC 6.3.5.3
   ATP + N2-Formyl-N1-(5-phospho-D-ribosyl)glycinamide + L-glutamine + H2O → ADP + 2-(Formamido)-N1-(5-phospho-D-ribosyl)acetamidine + L-glutamate + H+ + phosphate  (cytoplasm)
   Genes: DBZ16_RS04175 and unknown gene and DBZ16_RS04175

9. phosphoribosylaminoimidazole synthase, EC 6.3.3.1
   ATP + 2-(Formamido)-N1-(5-phospho-D-ribosyl)acetamidine → ADP + 5-amino-1-(5-phospho-D-ribosyl)imidazole + 2 H+ + phosphate  (cytoplasm)
   Genes: DBZ16_RS02055

10. Phosphoribosylaminoimidazole carboxylase, EC 4.1.1.21
   5-amino-1-(5-phospho-D-ribosyl)imidazole + ATP + Bicarbonate → 5-amino-1-(5-phospho-D-ribosyl)imidazole-4-carboxylate + ADP + H+ + phosphate  (cytoplasm)
   Genes: DBZ16_RS02100 and DBZ16_RS01735

11. phosphoribosylaminoimidazolesuccinocarboxamide synthase, EC 6.3.2.6
   5-amino-1-(5-phospho-D-ribosyl)imidazole-4-carboxylate + L-aspartate + ATP → (S)-2-[5-Amino-1-(5-phospho-D-ribosyl)imidazole-4-carboxamido]succinate + ADP + H+ + phosphate  (cytoplasm)
   Genes: DBZ16_RS14035

Subsystem: Purine synthesis